Pathway: Pyrimidine metabolism - Mycoplasmoides gallisepticum NC96_1596-4-2P
KEGG pathway mgnc00240
Organism: Mycoplasmoides gallisepticum NC96_1596-4-2P (Prokaryotes > Bacteria > Mycoplasmatota > Mycoplasmoides)
Genes are placed on KEGG's reference pathway by orthology. The organism may not use every step.
Only part of this genome's gene assignments is listed here.
Class: Metabolism > Nucleotide metabolism

Pyrimidine deoxyribonucleotide biosynthesis, UDP => dTTP (module M00938, partly present):
(1) UDP => dUDP. dUDP + Thioredoxin disulfide + H2O <=> Thioredoxin + UDP (R02018, EC 1.17.4.1). Catalysed by ribonucleoside-diphosphate reductase alpha chain: nrdA (HFMG96NCA_0330); ribonucleoside-diphosphate reductase beta chain: nrdF (HFMG96NCA_0342).
(2) dUDP <=> dUTP. Reaction R02331.
(3) dUTP => dUMP. dUTP + H2O <=> dUMP + Diphosphate (R02100, EC 3.6.1.23). Catalysed by dUTP diphosphatase: dut (HFMG96NCA_1691).
(4) dUMP => dTMP. dUMP + 5,10-Methylenetetrahydrofolate <=> Dihydrofolate + dTMP (R02101, EC 2.1.1.45). Catalysed by thymidylate synthase: thyA (HFMG96NCA_0346).
(5) dTMP => dTDP. ATP + dTMP <=> ADP + dTDP (R02094, EC 2.7.4.9). Catalysed by dTMP kinase: tmk (HFMG96NCA_5698).
(6) dTDP <=> dTTP. Reaction R02093.

Pyrimidine ribonucleotide biosynthesis, UMP => UDP/UTP,CDP/CTP (module M00052, partly present):
(1) UMP <=> UDP. ATP + UMP <=> ADP + UDP (R00158, EC 2.7.4.22). Catalysed by uridylate kinase: pyrH (HFMG96NCA_0648).
(2) UDP <=> UTP. Reaction R00156.
(3) UTP => CTP. ATP + UTP + Ammonia <=> ADP + Orthophosphate + CTP (R00571, EC 6.3.4.2). Catalysed by CTP synthase: pyrG (HFMG96NCA_1491). Alternatively: ATP + UTP + L-Glutamine + H2O <=> ADP + Orthophosphate + CTP + L-Glutamate (R00573, EC 6.3.4.2). Catalysed by CTP synthase: pyrG.
(4) CTP <=> CDP. Reaction R00570.

Further reactions:
- Uracil => UMP. UMP + Diphosphate <=> Uracil + 5-Phospho-alpha-D-ribose 1-diphosphate (R00966, EC 2.4.2.9). Catalysed by uracil phosphoribosyltransferase: upp (HFMG96NCA_2269).
- Uridine => UMP. ATP + Uridine <=> ADP + UMP (R00964, EC 2.7.1.48). Catalysed by uridine kinase: udk (HFMG96NCA_3549).
- Uridine => UMP. UTP + Uridine <=> UDP + UMP (R00967). Catalysed by uridine kinase: udk.
- Uridine => UMP. GTP + Uridine <=> GDP + UMP (R00968, EC 2.7.1.48). Catalysed by uridine kinase: udk.
- Uridine => UMP. ITP + Uridine <=> IDP + UMP (R00970). Catalysed by uridine kinase: udk.
- Uridine => UMP. dGTP + Uridine <=> dGDP + UMP (R01880). Catalysed by uridine kinase: udk.
- Uridine => UMP. dTTP + Uridine <=> dTDP + UMP (R02097). Catalysed by uridine kinase: udk.
- Uridine => UMP. dCTP + Uridine <=> dCDP + UMP (R02327). Catalysed by uridine kinase: udk.
- Uridine => UMP. dUTP + Uridine <=> dUDP + UMP (R02332). Catalysed by uridine kinase: udk.
- dUMP => dUDP. ATP + dUMP <=> ADP + dUDP (R02098, EC 2.7.4.9). Catalysed by dTMP kinase: tmk.
- Deoxyuridine => dUMP. ATP + Deoxyuridine <=> ADP + dUMP (R02099, EC 2.7.1.21). Catalysed by thymidine kinase: tdk (HFMG96NCA_5234).
- Deoxyuridine <=> Uracil. Deoxyuridine + Orthophosphate <=> Uracil + 2-Deoxy-D-ribose 1-phosphate (R02484, EC 2.4.2.4). Catalysed by thymidine phosphorylase: deoA (HFMG96NCA_4655).
- Thymidine => dTMP. ATP + Thymidine <=> ADP + dTMP (R01567, EC 2.7.1.21). Catalysed by thymidine kinase: tdk.
- Thymidine <=> Thymine + 2-Deoxy-D-ribose 1-phosphate. Thymidine + Orthophosphate <=> Thymine + 2-Deoxy-D-ribose 1-phosphate (R01570, EC 2.4.2.4). Catalysed by thymidine phosphorylase: deoA.
- Cytidine => CMP. ATP + Cytidine <=> ADP + CMP (R00513, EC 2.7.1.48). Catalysed by uridine kinase: udk.
- Cytidine => CMP. UTP + Cytidine <=> UDP + CMP (R00516). Catalysed by uridine kinase: udk.
- CMP <=> CDP. ATP + CMP <=> ADP + CDP (R00512, EC 2.7.4.25). Catalysed by CMP/dCMP kinase: cmk (HFMG96NCA_1238).
- CDP => dCDP. dCDP + Thioredoxin disulfide + H2O <=> Thioredoxin + CDP (R02024, EC 1.17.4.1). Catalysed by ribonucleoside-diphosphate reductase alpha chain: nrdA; ribonucleoside-diphosphate reductase beta chain: nrdF.
- dCMP => dUMP. dCMP + H2O <=> dUMP + Ammonia (R01663, EC 3.5.4.12). Catalysed by dCMP deaminase: folA_cd (HFMG96NCA_0350).
- dCMP <=> dCDP. ATP + dCMP <=> ADP + dCDP (R01665, EC 2.7.4.25). Catalysed by CMP/dCMP kinase: cmk.
- Deoxycytidine => Deoxyuridine. Deoxycytidine + H2O <=> Deoxyuridine + Ammonia (R02485, EC 3.5.4.5). Catalysed by cytidine deaminase: cdd (HFMG96NCA_4645).
- Cytidine => CMP. GTP + Cytidine <=> GDP + CMP (R00517, EC 2.7.1.48). Catalysed by uridine kinase: udk.
- Cytidine => CMP. dATP + Cytidine <=> dADP + CMP (R01548). Catalysed by uridine kinase: udk.
- Cytidine => Uridine. Cytidine + H2O <=> Uridine + Ammonia (R01878, EC 3.5.4.5). Catalysed by cytidine deaminase: cdd.
- Cytidine => CMP. dGTP + Cytidine <=> dGDP + CMP (R02091). Catalysed by uridine kinase: udk.
- Cytidine => CMP. dCTP + Cytidine <=> dCDP + CMP (R02371). Catalysed by uridine kinase: udk.
- Cytidine => CMP. dUTP + Cytidine <=> dUDP + CMP (R02372). Catalysed by uridine kinase: udk.
